Cobalamin transport and metabolism - rtea
KEGG pathway rtea04980
Organism: rtea
Derived from the reference map by orthology, which does not show that the pathway is active here.
Class: Organismal Systems > Digestive system

Interactions and regulation (reference wiring, genes placed by orthology)
Key: -> activation, -| inhibition, => induced expression, =| repressed expression, --- binding, -+- dissociation, ..> indirect effect, -/- lost interaction, ... state change.
HK414_00525 [MMAB] -> Cob(II)alamin (binding/association)
Cobamide coenzyme --- meaB

Genes
HK414_00525: cob(I)yrinic acid a,c-diamide adenosyltransferase [K00798; EC 2.5.1.17]
meaB (HK414_16575): methylmalonyl Co-A mutase-associated GTPase MeaB [K07588; EC 3.6.5.-]
HK414_00795: 5-methyltetrahydrofolate--homocysteine methyltransferase [K00548; EC 2.1.1.13]
